One subsystem of iSyp821 (desmondlun/MOST), a genome-scale metabolic model of an organism or community that the file does not name: 7 reactions and 9 genes.

1. 5-Oxoproline amidohydrolase
   5-Oxoproline + ATP + 2 H2O → ADP + L-Glutamate + H+ + Phosphate  (cytosol)
   Genes: A2513

2. (1S,2R)-1-C-(indol-3-yl)glycerol 3-phosphate, EC 4.1.2.8, 4.2.1.20
   C'-(3-Indolyl)-glycerol 3-phosphate → Glyceraldehyde 3-phosphate + indol  (cytosol)
   Genes: A0296 and A0562

3. L-Alanine:NAD+ oxidoreductase (deaminating)
   NADH + Ammonium + Pyruvate + H+ → H2O + NAD+ + L-Alanine  (cytosol)
   Genes: A2774

4. L-Valine:pyruvate aminotransferase
   L-Alanine + 3-Methyl-2-oxobutanoate → Pyruvate + L-Valine  (cytosol)
   Genes: A0235

5. citramalate synthase
   Acetyl-CoA + H2O + Pyruvate → citramalate + CoA + H+  (cytosol)
   Genes: A1356 or A0730

6. (R)-2-Methylmalate hydro-lyase
   citramalate ⇌ 2-Methylmaleate + H2O  (cytosol)
   Genes: A0456 and A1353

7. 2-methylmaleate hydro-lyase
   2-Methylmaleate + H2O ⇌ D-erythro-3-Methylmalate  (cytosol)
   Genes: A0456 and A1353

Genes: A2774, A0456, A1353, A1356, A0730, A2513, A0296, A0562, A0235

Subsystem: Amino Acid Biosynthesis